One subsystem of Path2Models BMID000000140739, a genome-scale metabolic model of Koribacter versatilis (strain Ellin345): 5 reactions and 5 genes.
The model assigns no subsystems; reactions are grouped by the KEGG pathway of their KEGG reaction, so a group may be only a fragment of its pathway. Arrows are two-way because the pipeline did not curate directions.

- H2O + lactosyl-N-acylsphingosine <-> D-galactosyl-N-acylsphingosine + D-galactopyranose in the intracellular. Digalactosylceramide galactohydrolase (EC 3.2.1.22), encoded by Acid345_1677.
- H2O + lactosyl-N-acylsphingosine <-> beta-D-glucosyl-(1<->1)-ceramide + D-galactopyranose in the intracellular. R06099 (EC 3.2.1.23), encoded by Acid345_4484.
- H2O + beta-D-glucosyl-(1<->1)-ceramide <-> N-acylsphingosine + D-glucopyranose in the intracellular. D-Glucosyl-N-acylsphingosine glucohydrolase (EC 3.2.1.45, 3.2.1.62), encoded by Acid345_4153 or Acid345_0723 or Acid345_0724.
- H(+) + UDP + beta-D-glucosyl-(1<->1)-ceramide <-> N-acylsphingosine + UDP-D-glucose(2-) in the intracellular. UDP-glucose:N-acylsphingosine D-glucosyltransferase (EC 2.4.1.80), encoded by Acid345_0723 or Acid345_0724 or Acid345_4153.
- H(+) + UDP + lactosyl-N-acylsphingosine <-> beta-D-glucosyl-(1<->1)-ceramide + UDP-alpha-D-galactose in the intracellular. UDP-galactose:beta-D-glucosyl-(1<->1)-ceramide beta-1,4-galactosyltransferase (EC 2.4.1.274, 2.4.1.275), encoded by Acid345_4484.

Subsystem: Sphingolipid metabolism